ipbe_liver_stanway2019 (maureencarey/paradigm): Drug metabolism - other enzymes
Organism: an organism or community that the file does not name
8 reactions and 6 genes.

- alpha-D-Ribose 1-phosphate + 5-FU -> Orthophosphate + 5-Fluorouridine in the cytosol. 5-fluorouridine:phosphate alpha-D-ribosyltransferase (EC 2.4.2.3), encoded by PBANKA_1113000.
- 5-Phospho-alpha-D-ribose 1-diphosphate + 6-Mercaptopurine -> Diphosphate + 6-Thioinosine-5'-monophosphate in the cytosol. 6-thioinosine 5'-monophosphate:diphosphate phospho-D-ribosyltransferase (EC 2.4.2.8), encoded by PBANKA_1210800.
- H2O + NAD+ + 6-Thioinosine-5'-monophosphate -> NADH + H+ + 6-Thioxanthine 5'-monophosphate in the cytosol. 6-thioinosine 5'-monophosphate:NAD+ oxidoreductase (EC 1.1.1.205), encoded by PBANKA_0821700.
- H2O + ATP + L-Glutamine + 6-Thioxanthine 5'-monophosphate -> Diphosphate + AMP + L-Glutamate + H+ + 6-Thioguanosine monophosphate in the cytosol. 6-thioxanthine 5'-monophosphate:L-glutamine amido-ligase (AMP-forming) (EC 6.3.5.2), encoded by PBANKA_1211000.
- 5-Phospho-alpha-D-ribose 1-diphosphate + 6-Methylmercaptopurine -> Diphosphate + 6-Methylthiopurine 5'-monophosphate ribonucleotide in the cytosol. 6-methylthiopurine 5'-monophosphate ribonucleotide:diphosphate phospho-D-ribosyltransferase (EC 2.4.2.8), encoded by PBANKA_1210800.
- 5-Phospho-alpha-D-ribose 1-diphosphate + Thioguanine -> Diphosphate + 6-Thioguanosine monophosphate in the cytosol. 6-thioguanosine monophosphate:diphosphate phospho-D-ribosyltransferase (EC 2.4.2.8), encoded by PBANKA_1210800.
- H2O + H+ + 5''-Deoxy-5-fluorocytidine -> NH4+ + Doxifluridine in the cytosol. 5-deoxy-5-fluorocytidine aminohydrolase (EC 3.5.4.5), encoded by PBANKA_1362200.
- H2O + 6-Mercaptopurine ribonucleoside triphosphate -> Diphosphate + 6-Thioinosine-5'-monophosphate in the cytosol. inosine triphosphate pyrophosphatase (EC 3.6.1.19), encoded by PBANKA_0618300.

Genes: PBANKA_1113000, PBANKA_1210800, PBANKA_0821700, PBANKA_1211000, PBANKA_1362200, PBANKA_0618300